Purine synthesis in Aerococcus viridans ATCC 11563
Subsystem of AGORA2 Aerococcus viridans ATCC 11563, a genome-scale metabolic model of Aerococcus viridans ATCC 11563, version 2.01. It holds 11 reactions and 21 genes.

1. adenylsuccinate lyase (ADSL1r), EC 4.3.2.2
   N6-(1,2-Dicarboxyethyl)-AMP <=> AMP + Fumarate  (cytosol)
   Genes: 655812.3.peg.1147 or 655812.3.peg.616

2. adenylosuccinate lyase (ADSL2r), EC 4.3.2.2
   (S)-2-[5-Amino-1-(5-phospho-D-ribosyl)imidazole-4-carboxamido]succinate <=> 5-Amino-1-(5-Phospho-D-ribosyl)imidazole-4-carboxamide + Fumarate  (cytosol)
   Genes: 655812.3.peg.1147 or 655812.3.peg.616

3. Phosphoribosylaminoimidazolecarboxamide Formyltransferase (AICART), EC 2.1.2.3
   10-Formyltetrahydrofolate + 5-Amino-1-(5-Phospho-D-ribosyl)imidazole-4-carboxamide <=> 5-Formamido-1-(5-phospho-D-ribosyl)imidazole-4-carboxamide + 5,6,7,8-Tetrahydrofolate  (cytosol)
   Genes: 655812.3.459_12.peg or 655812.3.620_12.peg

4. IMP Cyclohydrolase (IMPC), EC 2.1.2.3, 3.5.4.10
   H2O + IMP <=> 5-Formamido-1-(5-phospho-D-ribosyl)imidazole-4-carboxamide  (cytosol)
   Genes: 655812.3.459_12.peg or 655812.3.620_12.peg

5. Glutamine Phosphoribosyldiphosphate Amidotransferase (GLUPRT), EC 2.4.2.14
   L-glutamine + H2O + 5-Phospho-alpha-D-ribose 1-diphosphate => L-glutamate + Diphosphate + 5-Phospho-beta-D-ribosylamine  (cytosol)
   Genes: 655812.3.462.peg or 655812.3.623.peg

6. phosphoribosylglycinamide synthetase (PRAGS), EC 6.3.4.13
   ATP + Glycine + 5-Phospho-beta-D-ribosylamine => ADP + N1-(5-Phospho-D-ribosyl)glycinamide + H+ + phosphate  (cytosol)
   Genes: 655812.3.458.peg or 655812.3.619.peg

7. phosphoribosylglycinamide formyltransferase, irreversible (GARFTi), EC 2.1.2.2
   10-Formyltetrahydrofolate + N1-(5-Phospho-D-ribosyl)glycinamide => N2-Formyl-N1-(5-phospho-D-ribosyl)glycinamide + H+ + 5,6,7,8-Tetrahydrofolate  (cytosol)
   Genes: 655812.3.460_3.peg or 655812.3.621_3.peg

8. Phosphoribosylformylglycinamidine Synthase (PRFGS), EC 6.3.5.3
   ATP + N2-Formyl-N1-(5-phospho-D-ribosyl)glycinamide + L-glutamine + H2O => ADP + 2-(Formamido)-N1-(5-phospho-D-ribosyl)acetamidine + L-glutamate + H+ + phosphate  (cytosol)
   Genes: 655812.3.464_5_6.peg or 655812.3.464_5_6.peg or 655812.3.624_5.peg or 655812.3.625_6.peg or 655812.3.626_7.peg

9. phosphoribosylaminoimidazole synthase (PRAIS), EC 6.3.3.1
   ATP + 2-(Formamido)-N1-(5-phospho-D-ribosyl)acetamidine => ADP + 5-amino-1-(5-phospho-D-ribosyl)imidazole + 2 H+ + phosphate  (cytosol)
   Genes: 655812.3.461_8.peg or 655812.3.622_8.peg

10. Phosphoribosylaminoimidazole carboxylase (AIRC4), EC 4.1.1.21
   5-amino-1-(5-phospho-D-ribosyl)imidazole + ATP + Bicarbonate => 5-amino-1-(5-phospho-D-ribosyl)imidazole-4-carboxylate + ADP + H+ + phosphate  (cytosol)
   Genes: 655812.3.463_22.peg or 655812.3.617_9.peg or 655812.3.618_22.peg

11. phosphoribosylaminoimidazolesuccinocarboxamide synthase (PRASCSi), EC 6.3.2.6
   5-amino-1-(5-phospho-D-ribosyl)imidazole-4-carboxylate + L-aspartate + ATP => (S)-2-[5-Amino-1-(5-phospho-D-ribosyl)imidazole-4-carboxamido]succinate + ADP + H+ + phosphate  (cytosol)
   Genes: 655812.3.465_10.peg or 655812.3.627_10.peg